PEP-dependent transporter in an organism or community that the file does not name
Subsystem of SRR9220794.asm1 (Gibbons-Lab/2021_microbiome_course_data), a genome-scale metabolic model of an organism or community that the file does not name. It holds 5 reactions and 15 genes.
The model file names no subsystems; reactions are grouped by the subsystem or pathway that their identifiers have in BiGG, VMH, KEGG or MetaCyc, so a group may be only a fragment of its pathway.

reaction | equation | compartment | EC | gene rule | PMID
CELLBpts_2 | Cellobiose [extracellular space] + 2 H+ [cytosol] + Phosphoenolpyruvate [cytosol] => Cellobiose 6 phosphate C12H21O14P [cytosol] + Pyruvate [cytosol] | several | - | k141_217_27 or (k141_217_27 and k141_217_28) or (k141_217_26 and k141_61_45 and k141_61_46) or (k141_217_27 and k141_61_44 and k141_61_46) | -
DACHpts | Diacetylchitobiose [extracellular space] + Phosphoenolpyruvate [cytosol] => Diacetylchitobiose-6-phosphate [cytosol] + Pyruvate [cytosol] | several | - | k141_217_28 and k141_61_44 and k141_61_45 | -
GLCADpts | Alpha D-glucose [extracellular space] + Phosphoenolpyruvate [cytosol] => Alpha-D-glucose 6 phosphate [cytosol] + Pyruvate [cytosol] | several | - | k141_163_40 or k141_245_44 or (k141_163_40 and k141_281_15) or (k141_281_15 and k141_287_59) | -
SBTpts: D-sorbitol transport via PEP:Pyr PTS | Phosphoenolpyruvate [cytosol] + D-Sorbitol [extracellular space] => Pyruvate [cytosol] + D-Sorbitol 6-phosphate [cytosol] | several | - | k141_281_14 or (k141_58_42 and k141_58_43) or (k141_58_41 and k141_58_42 and k141_58_43) | -
TGTpts | Phosphoenolpyruvate [cytosol] + Tagatose [extracellular space] => Pyruvate [cytosol] + D-Tagatose 6-phosphate [cytosol] | several | - | k141_156_23 | -